AGORA2 Yersinia enterocolitica subsp palearctica 556 8265: Zeatin biosynthesis
Organism: Yersinia enterocolitica subsp palearctica 556 8265
3 reactions and 4 genes.

1. 2-Isopentenyl-diphosphate:ATP delta2-isopentenyltransferase
   ATP + Dimethylallyl diphosphate + H+ ⇌ Isopentenyladenosine-5-triphosphate + Diphosphate  (cytosol)
   Genes: WP_005156282.1 or YEPF_RS06890

2. O-Acetyl-L-serine acetate-lyase (adding N6-substituted adenine)
   O-Acetyl-L-serine + trans-Zeatin ⇌ Acetate + H+ + Lupinate  (cytosol)
   Genes: WP_005159009.1 or WP_005161514.1

3. 2-Isopentenyl-diphosphate:ADP delta2-isopentenyltransferase
   ADP + Dimethylallyl diphosphate + H+ ⇌ Isopnetenyladenosine-5-diphosphate + Diphosphate  (cytosol)
   Genes: WP_005156282.1 or YEPF_RS06890

Genes: WP_005156282.1, YEPF_RS06890, WP_005159009.1, WP_005161514.1